L-alanine biosynthesis I in an organism or community that the file does not name
Subsystem of GCA_900447045.1 (dienerlab/2026_strain_course), a genome-scale metabolic model of an organism or community that the file does not name. It holds 3 reactions and 1 gene.

- 2-Oxoglutarate + L-Leucine <=> L-Glutamate + 4MOP in the cytosol. L-Leucine:2-oxoglutarate aminotransferase (EC 2.6.1.42), encoded by UAWH01000016_1_113. KEGG R01090; MetaNetX MNXR96229.
- 2-Oxoglutarate + L-Valine <=> L-Glutamate + 3-Methyl-2-oxobutanoate in the cytosol. L-Valine:2-oxoglutarate aminotransferase (EC 2.6.1.42), encoded by UAWH01000016_1_113. KEGG R01214; MetaNetX MNXR96230.
- 2-Oxoglutarate + L-Isoleucine <=> L-Glutamate + 3MOP in the cytosol. L-Isoleucine:2-oxoglutarate aminotransferase (EC 2.6.1.42), encoded by UAWH01000016_1_113. KEGG R02199; MetaNetX MNXR96228.